One subsystem of Path2Models BMID000000142704, a genome-scale metabolic model of Streptococcus suis (strain GZ1): 11 reactions and 7 genes.
The model assigns no subsystems; reactions are grouped by the KEGG pathway of their KEGG reaction, so a group may be only a fragment of its pathway. Arrows are two-way because the pipeline did not curate directions.

1. Nicotinate D-ribonucleoside:orthophosphate ribosyltransferase, EC 2.4.2.1
   H(+) + nicotinate + alpha-D-ribose 1-phosphate(2-) <-> beta-D-ribosylnicotinate + phosphate  (intracellular)
   Genes: SSGZ1_1280 or SSGZ1_1281
   KEGG R02295

2. Nicotinate D-ribonucleotide phosphohydrolase, EC 3.1.3.5
   nicotinate beta-D-ribonucleotide + H2O <-> beta-D-ribosylnicotinate + phosphate  (intracellular)
   Genes: SSGZ1_1372
   KEGG R03346

3. Nicotinate D-ribonucleotide:diphosphate phosphoribosyltransferase, EC 2.4.2.11
   H(+) + nicotinate + 5-phosphoribosyl diphosphate <-> diphosphate(3-) + nicotinate beta-D-ribonucleotide  (intracellular)
   Genes: SSGZ1_1504
   KEGG R01724

4. ATP:nicotinamide-nucleotide adenylyltransferase, EC 2.7.7.1, 2.7.7.18
   H(+) + nicotinate beta-D-ribonucleotide + ATP <-> diphosphate(3-) + deamido-NAD(2-)  (intracellular)
   Genes: SSGZ1_0334
   KEGG R03005

5. deamido-NAD+:ammonia ligase (AMP-forming), EC 6.3.1.5, 6.3.5.1
   H(+) + diphosphate(3-) + AMP + NAD(+) <-> NH4(+) + ATP + deamido-NAD(2-)  (intracellular)
   Genes: SSGZ1_1505
   KEGG R00189

6. Deamido-NAD+:L-glutamine amido-ligase (AMP-forming), EC 6.3.1.5, 6.3.5.1
   H2O + ATP + deamido-NAD(2-) + L-glutamine zwitterion <-> H(+) + diphosphate(3-) + AMP + NAD(+) + L-glutamate  (intracellular)
   Genes: SSGZ1_1505
   KEGG R00257

7. ATP:nicotinamide-nucleotide adenylyltransferase, EC 2.7.7.1, 2.7.7.18
   H(+) + ATP + beta-nicotinamide D-ribonucleotide <-> diphosphate(3-) + NAD(+)  (intracellular)
   Genes: SSGZ1_0334
   KEGG R00137

8. ATP:NAD+ 2'-phosphotransferase, EC 2.7.1.23
   H(+) + NADP(+) + ADP <-> ATP + NAD(+)  (intracellular)
   Genes: SSGZ1_0936
   KEGG R00104

9. NADPH:NAD+ oxidoreductase, EC 1.6.1.1, 1.6.1.2
   NADPH + NAD(+) <-> NADH(2-) + NADP(+)  (intracellular)
   Genes: SSGZ1_0936
   KEGG R00112

10. Nicotinamide ribonucleotide phosphohydrolase, EC 3.1.3.5
   H2O + beta-nicotinamide D-ribonucleotide <-> beta-nicotinamide D-riboside + phosphate  (intracellular)
   Genes: SSGZ1_1372
   KEGG R02323

11. N-Ribosylnicotinamide:orthophosphate ribosyltransferase, EC 2.4.2.1
   H(+) + nicotinamide + alpha-D-ribose 1-phosphate(2-) <-> beta-nicotinamide D-riboside + phosphate  (intracellular)
   Genes: SSGZ1_1280 or SSGZ1_1281
   KEGG R02294

Genes: SSGZ1_1372, SSGZ1_1280, SSGZ1_1281, SSGZ1_0334, SSGZ1_1505, SSGZ1_1504, SSGZ1_0936

Subsystem: Nicotinate and nicotinamide metabolism